One subsystem of SRR9220080.asm1 (Gibbons-Lab/2021_microbiome_course_data), a genome-scale metabolic model of an organism or community that the file does not name: 6 reactions and 4 genes.
The model file names no subsystems; reactions are grouped by the subsystem or pathway that their identifiers have in BiGG, VMH, KEGG or MetaCyc, so a group may be only a fragment of its pathway.

1. Allantoinase, EC 3.5.2.5
   Allantoin + H2O -> Allantoate + H+  (cytosol)
   Genes: k141_16_333

2. Carboxylic acid dissociation
   CO2 + H2O <-> Carbonic acid  (cytosol)
   Genes: k141_80_445

3. Nitrite Reductase (Ubiquinole-8, periplasm)
   2 H+ [periplasm] + Nitrite [periplasm] + 3 Ubiquinol-8 [cytosol] -> 2 H2O [periplasm] + Ammonium [periplasm] + 3 Ubiquinone-8 [cytosol]

4. Ureidoglycolate hydrolase, EC 3.5.1.116, 3.5.3.19
   H2O + 2 H+ + (-)-Ureidoglycolate -> CO2 + Glyoxylate + 2 Ammonium  (cytosol)

5. Glutamate dehydrogenase (NAD), EC 1.4.1.2, 1.4.1.3, 1.4.1.4
   L-Glutamate + H2O + NAD+ <-> 2-Oxoglutarate + 2 H+ + NADH + Ammonia  (cytosol)
   Genes: k141_80_451

6. L-glutamate ferredoxin oxidoreductase, EC 1.4.7.1
   2-Oxoglutarate + 2 Reduced ferredoxin + L-Glutamine + 2 H+ -> 2 Oxidized ferredoxin + 2 L-Glutamate  (cytosol)
   Genes: k141_16_321

Genes: k141_16_333, k141_80_451, k141_16_321, k141_80_445

Subsystem: Nitrogen metabolism